One subsystem of Path2Models BMID000000142180, a genome-scale metabolic model of Lactobacillus casei W56: 2 reactions and 2 genes.
The model assigns no subsystems; reactions are grouped by the KEGG pathway of their KEGG reaction, so a group may be only a fragment of its pathway. Arrows are two-way because the pipeline did not curate directions.

- H(+) + CoA + (3S)-3-hydroxy-3-methylglutaryl-CoA(5-) ⇌ acetoacetyl-CoA(4-) + H2O + acetyl-CoA(4-) in the intracellular. acetyl-CoA:acetoacetyl-CoA C-acetyltransferase (thioester-hydrolysing, carboxymethyl-forming) (EC 2.3.3.10, 4.1.3.5), encoded by BN194_19680.
- H(+) + acetoacetate ⇌ CO(2) + acetone in the intracellular. Acetoacetate carboxy-lyase (acetone-forming) (EC 4.1.1.4), encoded by BN194_07850.

Genes: BN194_19680, BN194_07850

Subsystem: Synthesis and degradation of ketone bodies